Organism: Mus musculus
Category: Metabolite Pathway / Metabolic

Summary
A triglyceride (TG, triacylglycerol, TAG, or triacylglyceride) is an ester derived from glycerol and three fatty acids. Triglycerides are the main constituents of body fat in humans and other animals, as well as vegetable fat. They are also present in the blood to enable the bidirectional transference of adipose fat and blood glucose from the liver, and are a major component of human skin oils. (Wikipedia) De novo biosynthesis of triglycerides is also known as the phosphatidic acid pathway, and it is mainly associated with the liver and adipose tissue. All membrane-localized enzymes are coloured dark green in the image. First, dihydroxyacetone phosphate (or glycerone phosphate) from glycolysis is used by the cytosolic enzyme glycerol-3-phosphate dehydrogenase [NAD(+)] to synthesize sn-glycerol 3-phosphate. Second, the mitochondrial outer membrane enzyme glycerol-3-phosphate acyltransferase esterifies an acyl-group to the sn-1 position of sn-glycerol 3-phosphate to form 1-acyl-sn-glycerol 3-phosphate (lysophosphatidic acid or LPA). The next three steps are localized to the endoplasmic reticulum membrane. The enzyme 1-acyl-sn-glycerol-3-phosphate acyltransferase converts LPA into phosphatidic acid (1,2-diacyl-sn-glycerol 3-phosphate) by esterifying an acyl-group to the sn-2 position of the glycerol backbone. Next, magnesium-dependent phosphatidate phosphatase catalyzes the conversion of phosphatidic acid into diacylglycerol. Last, the enzyme diacylglycerol O-acyltransferase synthesizes triacylglycerol from diacylglycerol and a fatty acyl-CoA.

Reactions among these elements
1. Dihydroxyacetone phosphate + NADH => Glycerol 3-phosphate + NAD; enzyme: Glycerol-3-phosphate dehydrogenase [NAD(+)], cytoplasmic (Gpd1)
2. Anteisopentacosanoyl-CoA + Glycerol 3-phosphate => Coenzyme A + LysoPA(a-25:0/0:0); enzyme: Glycerol-3-phosphate acyltransferase (Gpam)
3. LysoPA(a-25:0/0:0) + Isodocosanoyl-CoA => Coenzyme A + PA(a-25:0/i-22:0); enzyme: 1-Acyl-sn-glycerol-3-phosphate acyltransferase (Agpat2)
4. PA(a-25:0/i-22:0) + Water => DG(a-25:0/i-22:0/0:0) + Phosphate; enzyme: Phosphatidate phosphatase (Lpin1)
5. DG(a-25:0/i-22:0/0:0) + Isopentadecanoyl-CoA => TG(a-25:0/i-22:0/i-15:0) + Coenzyme A; enzyme: Diacylglycerol O-acyltransferase

Proteins
Glycerol-3-phosphate dehydrogenase [NAD(+)], cytoplasmic (Gpd1, P13707)

Metabolites
Anteisopentacosanoyl-CoA; Coenzyme A; DG(a-25:0/i-22:0/0:0); Dihydroxyacetone phosphate; Glycerol 3-phosphate; Hydrogen Ion; Isodocosanoyl-CoA; Isopentadecanoyl-CoA; LysoPA(a-25:0/0:0); NAD; NADH; PA(a-25:0/i-22:0); Phosphate; TG(a-25:0/i-22:0/i-15:0); Water

References
PMID 3027100, PMID 3755721, PMID 3015943, PMID 1721057, PMID 16682971, PMID 16141072, PMID 9299423, PMID 14656967, PMID 15367102, PMID 11792863, PMID 11138012, PMID 9789033

Pathway: De Novo Triacylglycerol Biosynthesis TG(a-25:0/i-22:0/i-15:0) (SMP0147282)